One subsystem of 24_shewanella_putrefaciens_gca_900636855 (hariszaf/metabolic_toy_model), a genome-scale metabolic model of an organism or community that the file does not name: 10 reactions and 13 genes.
The model file names no subsystems; reactions are grouped by the subsystem or pathway that their identifiers have in BiGG, VMH, KEGG or MetaCyc, so a group may be only a fragment of its pathway.

- S-Adenosyl-L-methionine + Malonyl-acyl-carrierprotein- <=> S-Adenosyl-homocysteine + Malonyl-acp-methyl-ester in the cytosol. rxn41452_c0 (EC 2.1.1.197), encoded by ENSB:zcMkw9le0wnC9AF.
- Malonyl-acyl-carrierprotein- + Malonyl-acp-methyl-ester <=> CO2 + ACP + 3-Ketoglutaryl-ACP-methyl-ester in the cytosol. 3-oxo-glutaryl-[acp] methyl ester synthase, encoded by ENSB:BSxWqxq5pYTiJSD or ENSB:f3PKXMaRaROna4Z or ENSB:OHmiZhcZMYbBHH6 or ENSB:dqpPRwck4C1wMw9 or ENSB:EmYvGGxXQdcEJ3Y or ENSB:Q8_gGlFMQz-TsK8 or ENSB:I0s6i24hiUHDtsp.
- NADPH + H+ + 3-Ketoglutaryl-ACP-methyl-ester <=> NADP + 3-Hydroxyglutaryl-ACP-methyl-ester in the cytosol. 3-oxo-glutaryl-[acp] methyl ester reductase (EC 1.1.1.100), encoded by ENSB:KuOfmvBR_WUYUYL or ENSB:xHAglh9LkM5U1lG.
- 3-Hydroxyglutaryl-ACP-methyl-ester => H2O + Enoylglutaryl-ACP-methyl-esters in the cytosol. RXN-11477 (EC 4.2.1.59), encoded by ENSB:ZrM0D2cP8lqw3C5.
- NADPH + H+ + Enoylglutaryl-ACP-methyl-esters <=> NADP + Glutaryl-ACP-methyl-esters in the cytosol. RXN-11478 (EC 1.3.1.10), encoded by ENSB:SSlOlMkccu8ohST.
- Malonyl-acyl-carrierprotein- + Glutaryl-ACP-methyl-esters => CO2 + ACP + 3-Ketopimeloyl-ACP-methyl-esters in the cytosol. RXN-11479 (EC 2.3.1.41), encoded by ENSB:BSxWqxq5pYTiJSD or ENSB:dqpPRwck4C1wMw9 or ENSB:EmYvGGxXQdcEJ3Y or ENSB:I0s6i24hiUHDtsp.
- NADPH + H+ + 3-Ketopimeloyl-ACP-methyl-esters <=> NADP + 3-hydroxypimeloyl-ACP-methyl-esters in the cytosol. 3-oxo-pimeloyl-[acp] methyl ester reductase (EC 1.1.1.100), encoded by ENSB:KuOfmvBR_WUYUYL or ENSB:xHAglh9LkM5U1lG.
- 3-hydroxypimeloyl-ACP-methyl-esters => H2O + Enoylpimeloyl-ACP-methyl-esters in the cytosol. RXN-11481 (EC 4.2.1.59), encoded by ENSB:ZrM0D2cP8lqw3C5.
- NADPH + H+ + Enoylpimeloyl-ACP-methyl-esters <=> NADP + O-[S-(6-methoxycarbonylhexanoyl)pantetheine-4'-phosphoryl]-L-serine(1-) residue in the cytosol. RXN-11482 (EC 1.3.1.10), encoded by ENSB:SSlOlMkccu8ohST.
- 2 S-Adenosyl-L-methionine + L-Cysteine + Dethiobiotin => L-Alanine + 2 L-Methionine + BIOT + 2 5'-Deoxyadenosine in the cytosol. biotin synthase (EC 2.8.1.6), encoded by ENSB:aslDkuxSpsXTDrz.

Subsystem: biotin biosynthesis I